Microbial metabolism in diverse environments - Streptomyces tsukubensis
KEGG pathway stsu01120
Organism: Streptomyces tsukubensis (Prokaryotes > Bacteria > Actinomycetota > Streptomyces)
Projected from a reference pathway through KEGG orthologs, so not all of it need apply to this organism.
Only part of this genome's gene assignments is listed here.
Class: Pathway map

## Benzoate degradation, benzoate => catechol / methylbenzoate => methylcatechol (module M00551, complete in this genome)
Step 1: Benzoate <=> (1R,6S)-1,6-Dihydroxycyclohexa-2,4-diene-1-carboxylate. Benzoate + NADH + H+ + Oxygen <=> (1R,6S)-1,6-Dihydroxycyclohexa-2,4-diene-1-carboxylate + NAD+ (R05621, EC 1.14.12.10). Catalysed by benzoate/toluate 1,2-dioxygenase reductase component: B7R87_02850.
Step 2: (1R,6S)-1,6-Dihydroxycyclohexa-2,4-diene-1-carboxylate <=> Catechol. (1R,6S)-1,6-Dihydroxycyclohexa-2,4-diene-1-carboxylate + NAD+ <=> Catechol + NADH + CO2 + H+ (R00813, EC 1.3.1.25). Catalysed by dihydroxycyclohexadiene carboxylate dehydrogenase: benD (B7R87_02845).
Step 3: New starting compound: Toluate <=> cis-1,2-Dihydroxy-4-methylcyclohexa-3,5-diene-1-carboxylate. Toluate + Oxygen + NADH + H+ <=> cis-1,2-Dihydroxy-4-methylcyclohexa-3,5-diene-1-carboxylate + NAD+ (R05290, EC 1.14.12.-). Catalysed by benzoate/toluate 1,2-dioxygenase reductase component: B7R87_02850.
Step 4: cis-1,2-Dihydroxy-4-methylcyclohexa-3,5-diene-1-carboxylate <=> 4-Methylcatechol. cis-1,2-Dihydroxy-4-methylcyclohexa-3,5-diene-1-carboxylate + NAD+ <=> 4-Methylcatechol + CO2 + NADH + H+ (R05292, EC 1.3.1.67). Catalysed by dihydroxycyclohexadiene carboxylate dehydrogenase: benD.
Step 5: New starting compound: o-Toluate <=> 1,2-Dihydroxy-6-methylcyclohexa-3,5-dienecarboxylate. o-Toluate + Oxygen + NADH + H+ <=> 1,2-Dihydroxy-6-methylcyclohexa-3,5-dienecarboxylate + NAD+ (R05428, EC 1.14.12.-). Catalysed by benzoate/toluate 1,2-dioxygenase reductase component: B7R87_02850.
Step 6: 1,2-Dihydroxy-6-methylcyclohexa-3,5-dienecarboxylate <=> 2,3-Dihydroxytoluene. 1,2-Dihydroxy-6-methylcyclohexa-3,5-dienecarboxylate + NAD+ <=> 2,3-Dihydroxytoluene + NADH + CO2 + H+ (R05314, EC 1.3.1.68). Catalysed by dihydroxycyclohexadiene carboxylate dehydrogenase: benD.
Step 7: New starting compound: m-Methylbenzoate <=> 1,6-Dihydroxy-5-methylcyclohexa-2,4-dienecarboxylate. m-Methylbenzoate + NADH + Oxygen + H+ <=> 1,6-Dihydroxy-5-methylcyclohexa-2,4-dienecarboxylate + NAD+ (R05665, EC 1.14.12.-). Catalysed by benzoate/toluate 1,2-dioxygenase reductase component: B7R87_02850.
Step 8: 1,6-Dihydroxy-5-methylcyclohexa-2,4-dienecarboxylate <=> 2,3-Dihydroxytoluene. 1,6-Dihydroxy-5-methylcyclohexa-2,4-dienecarboxylate + NAD+ <=> 2,3-Dihydroxytoluene + CO2 + NADH + H+ (R05309, EC 1.3.1.-). Catalysed by dihydroxycyclohexadiene carboxylate dehydrogenase: benD.

## Methylcitrate cycle (module M00982, complete in this genome)
Step 1: Oxaloacetate + Propanoyl-CoA <=> 2-Methylcitrate. 2-Methylcitrate + CoA <=> Propanoyl-CoA + Oxaloacetate + H2O (R00931, EC 2.3.3.5). Catalysed by 2-methylcitrate synthase: B7R87_30500.
Step 2: 2-Methylcitrate <=> 2-Methyl-trans-aconitate. Reaction R11263.
Step 3: 2-Methyl-trans-aconitate <=> (Z)-But-2-ene-1,2,3-tricarboxylate. Reaction R11264.
- Alternative to steps 2-3: 2-Methylcitrate <=> (Z)-But-2-ene-1,2,3-tricarboxylate. 2-Methylcitrate <=> (Z)-But-2-ene-1,2,3-tricarboxylate + H2O (R04424, EC 4.2.1.79). Catalysed by 2-methylcitrate dehydratase: B7R87_30510.
Step 4: (Z)-But-2-ene-1,2,3-tricarboxylate <=> (2S,3R)-3-Hydroxybutane-1,2,3-tricarboxylate. (2S,3R)-3-Hydroxybutane-1,2,3-tricarboxylate <=> (Z)-But-2-ene-1,2,3-tricarboxylate + H2O (R04425, EC 4.2.1.99). Catalysed by aconitate hydratase A / 2-methylisocitrate dehydratase: B7R87_27370.
Step 5: (2S,3R)-3-Hydroxybutane-1,2,3-tricarboxylate <=> Succinate. Reaction R00409.
Step 6: Succinate <=> Fumarate. Quinone + Succinate <=> Hydroquinone + Fumarate (R02164, EC 1.3.5.1). Catalysed by succinate dehydrogenase flavoprotein subunit: B7R87_21080, B7R87_22405, sdhA (B7R87_31230); succinate dehydrogenase iron-sulfur subunit: B7R87_21075, B7R87_22400, B7R87_31235; succinate dehydrogenase cytochrome b subunit: B7R87_21090, B7R87_31225; succinate dehydrogenase membrane anchor subunit: B7R87_21085.
Step 7: Fumarate <=> (S)-Malate. (S)-Malate <=> Fumarate + H2O (R01082, EC 4.2.1.2). Catalysed by fumarate hydratase, class I: B7R87_22270; fumarate hydratase, class II: aspA (B7R87_22260).
Step 8: (S)-Malate <=> Oxaloacetate. (S)-Malate + NAD+ <=> Oxaloacetate + NADH + H+ (R00342, EC 1.1.1.37). Catalysed by malate dehydrogenase: B7R87_20945.

## Reductive citrate cycle (Arnon-Buchanan cycle) (module M00173, partly present)
Step 1: Acetyl-CoA <=> Pyruvate. 2 Reduced ferredoxin + Acetyl-CoA + CO2 + 2 H+ <=> 2 Oxidized ferredoxin + Pyruvate + CoA (R01196, EC 1.2.7.11). Catalysed by 2-oxoglutarate/2-oxoacid ferredoxin oxidoreductase subunit alpha: B7R87_19895; 2-oxoglutarate/2-oxoacid ferredoxin oxidoreductase subunit beta: B7R87_19890.
Step 2: Pyruvate <=> Phosphoenolpyruvate. Reaction R00199 or R00206.
Step 3: Phosphoenolpyruvate <=> Oxaloacetate. Reaction R00345.
Step 4: Oxaloacetate <=> (S)-Malate. Reaction R00342 (B7R87_20945), as in step 8 of module M00982.
Step 5: (S)-Malate <=> Fumarate. Reaction R01082 (B7R87_22270, aspA), as in step 7 of module M00982.
Step 6: Fumarate <=> Succinate. Reaction R02164 (B7R87_21080, B7R87_22405, sdhA, B7R87_21075, B7R87_22400, B7R87_31235, B7R87_21090, B7R87_31225, B7R87_21085), as in step 6 of module M00982.
Step 7: Succinate <=> Succinyl-CoA. ATP + Succinate + CoA <=> ADP + Orthophosphate + Succinyl-CoA (R00405, EC 6.2.1.5). Catalysed by succinyl-CoA synthetase alpha subunit: B7R87_20890; succinyl-CoA synthetase beta subunit: B7R87_20885.
Step 8: Succinyl-CoA <=> 2-Oxoglutarate. 2 Reduced ferredoxin + Succinyl-CoA + CO2 + 2 H+ <=> 2 Oxidized ferredoxin + 2-Oxoglutarate + CoA (R01197, EC 1.2.7.11, 1.2.7.3). Catalysed by 2-oxoglutarate/2-oxoacid ferredoxin oxidoreductase subunit alpha: B7R87_19895; 2-oxoglutarate/2-oxoacid ferredoxin oxidoreductase subunit beta: B7R87_19890.
Step 9: 2-Oxoglutarate <=> Isocitrate. Isocitrate + NADP+ <=> 2-Oxoglutarate + CO2 + NADPH + H+ (R00267, EC 1.1.1.42). Catalysed by isocitrate dehydrogenase: B7R87_02425.
Step 10: Isocitrate <=> cis-Aconitate. Isocitrate <=> cis-Aconitate + H2O (R01900, EC 4.2.1.3). Catalysed by aconitate hydratase A / 2-methylisocitrate dehydratase: B7R87_27370.
Step 11: cis-Aconitate <=> Citrate. Citrate <=> cis-Aconitate + H2O (R01325, EC 4.2.1.3). Catalysed by aconitate hydratase A / 2-methylisocitrate dehydratase: B7R87_27370.
Step 12: Citrate <=> (3S)-Citryl-CoA. Reaction R01322.
Step 13: (3S)-Citryl-CoA <=> Oxaloacetate + Acetyl-CoA. Reaction R00354.

## Pentose phosphate pathway, oxidative phase, glucose-6P => ribulose-5P (module M00006, partly present)
Step 1: beta-D-Glucose 6-phosphate <=> D-Glucono-1,5-lactone 6-phosphate. beta-D-Glucose 6-phosphate + NADP+ <=> D-Glucono-1,5-lactone 6-phosphate + NADPH + H+ (R02736, EC 1.1.1.363, 1.1.1.49). Catalysed by glucose-6-phosphate 1-dehydrogenase: B7R87_06285. Alternatively: beta-D-Glucose 6-phosphate + NAD+ <=> D-Glucono-1,5-lactone 6-phosphate + NADH + H+ (R10907, EC 1.1.1.363). Catalysed by glucose-6-phosphate 1-dehydrogenase: B7R87_06285.
Step 2: D-Glucono-1,5-lactone 6-phosphate <=> 6-Phospho-D-gluconate. Reaction R02035.
Step 3: 6-Phospho-D-gluconate <=> D-Ribulose 5-phosphate. 6-Phospho-D-gluconate + NADP+ <=> D-Ribulose 5-phosphate + CO2 + NADPH + H+ (R01528, EC 1.1.1.44). Catalysed by 6-phosphogluconate dehydrogenase: B7R87_16105. Alternatively: 6-Phospho-D-gluconate + NAD+ <=> D-Ribulose 5-phosphate + CO2 + NADH + H+ (R10221, EC 1.1.1.343). Catalysed by 6-phosphogluconate dehydrogenase: B7R87_16105.

## Further reactions
- (S)-Methylmalonyl-CoA <=> (R)-Methylmalonyl-CoA. (R)-Methylmalonyl-CoA <=> (S)-Methylmalonyl-CoA (R02765, EC 5.1.99.1). Catalysed by methylmalonyl-CoA/ethylmalonyl-CoA epimerase: B7R87_23695.
- Acetoacetyl-CoA <=> Acetyl-CoA. 2 Acetyl-CoA <=> CoA + Acetoacetyl-CoA (R00238, EC 2.3.1.9). Catalysed by acetyl-CoA C-acetyltransferase: B7R87_06685, B7R87_08355, B7R87_11640, B7R87_23700, B7R87_29285, B7R87_32670.
- (2S)-Ethylmalonyl-CoA <=> (2R)-Ethylmalonyl-CoA (R09979, EC 5.1.99.1). Catalysed by methylmalonyl-CoA/ethylmalonyl-CoA epimerase: B7R87_23695.
- Oxaloacetate + Acetyl-CoA <=> Citrate. Citrate + CoA <=> Acetyl-CoA + H2O + Oxaloacetate (R00351, EC 2.3.3.1, 2.3.3.5). Catalysed by citrate synthase: B7R87_09885, B7R87_13275; 2-methylcitrate synthase: B7R87_30500.
- Isocitrate <=> Oxalosuccinate. Isocitrate + NADP+ <=> Oxalosuccinate + NADPH + H+ (R01899, EC 1.1.1.42). Catalysed by isocitrate dehydrogenase: B7R87_02425.
- Oxalosuccinate <=> 2-Oxoglutarate. Oxalosuccinate <=> 2-Oxoglutarate + CO2 (R00268, EC 1.1.1.42). Catalysed by isocitrate dehydrogenase: B7R87_02425.
- 2-Oxoglutarate <=> L-Glutamate. L-Glutamate + NADP+ + H2O <=> 2-Oxoglutarate + Ammonia + NADPH + H+ (R00248, EC 1.4.1.13, 1.4.1.3, 1.4.1.4). Catalysed by glutamate dehydrogenase (NAD(P)+): B7R87_29550; glutamate dehydrogenase (NADP+): B7R87_03090; glutamate synthase (NADPH) large chain: B7R87_06730; glutamate synthase (NADPH) small chain: gltD (B7R87_06725).
- L-Glutamate <=> L-threo-3-Methylaspartate. L-threo-3-Methylaspartate <=> L-Glutamate (R00262, EC 5.4.99.1). Catalysed by methylaspartate mutase epsilon subunit: B7R87_02795.
- D-Fructose 1,6-bisphosphate <=> D-Fructose 6-phosphate. D-Fructose 1,6-bisphosphate + H2O <=> D-Fructose 6-phosphate + Orthophosphate (R00762, EC 3.1.3.11). Catalysed by fructose-1,6-bisphosphatase II: B7R87_22285.
- D-Fructose 6-phosphate + D-Glyceraldehyde 3-phosphate <=> D-Erythrose 4-phosphate + D-Xylulose 5-phosphate (R01067, EC 2.2.1.1). Catalysed by transketolase: B7R87_02950.
- Sedoheptulose 7-phosphate + D-Glyceraldehyde 3-phosphate <=> D-Ribose 5-phosphate + D-Xylulose 5-phosphate (R01641, EC 2.2.1.1). Catalysed by transketolase: B7R87_02950.
- 5-Aminopentanoate <=> 5-Oxopentanoate. 5-Aminopentanoate + 2-Oxoglutarate <=> 5-Oxopentanoate + L-Glutamate (R02274, EC 2.6.1.48). Catalysed by 4-aminobutyrate aminotransferase / (S)-3-amino-2-methylpropionate transaminase / 5-aminovalerate transaminase: B7R87_25290.
- 5-Oxopentanoate <=> Glutarate. 5-Oxopentanoate + NAD+ + H2O <=> Glutarate + NADH + H+ (R02401, EC 1.2.1.20). Catalysed by succinate-semialdehyde dehydrogenase / glutarate-semialdehyde dehydrogenase: B7R87_01965, gabD2 (B7R87_20775).
- L-Serine <=> Hydroxypyruvate. L-Serine + Glyoxylate <=> Hydroxypyruvate + Glycine (R00588, EC 2.6.1.45). Catalysed by alanine-glyoxylate transaminase / serine-glyoxylate transaminase / serine-pyruvate transaminase: B7R87_32640.
- D-Glycerate <=> 2-Phospho-D-glycerate. D-Glycerate + ATP <=> 2-Phospho-D-glycerate + ADP (R08572, EC 2.7.1.165). Catalysed by glycerate 2-kinase: B7R87_07325.
- D-Fructose 6-phosphate <=> alpha-D-Glucose 6-phosphate. alpha-D-Glucose 6-phosphate <=> D-Fructose 6-phosphate (R13199, EC 5.3.1.9). Catalysed by glucose-6-phosphate isomerase: B7R87_06310.
- alpha-D-Glucose 6-phosphate <=> beta-D-Glucose 6-phosphate (R02739, EC 5.3.1.9). Catalysed by glucose-6-phosphate isomerase: B7R87_06310.
- trans-Cinnamate <=> cis-3-(3-Carboxyethenyl)-3,5-cyclohexadiene-1,2-diol. trans-Cinnamate + Oxygen + NADH + H+ <=> cis-3-(3-Carboxyethenyl)-3,5-cyclohexadiene-1,2-diol + NAD+ (R06783, EC 1.14.12.19). Catalysed by 3-phenylpropionate/trans-cinnamate dioxygenase ferredoxin reductase component: B7R87_08850.
- Phenylacetyl-CoA <=> 2-(1,2-Epoxy-1,2-dihydrophenyl)acetyl-CoA. Phenylacetyl-CoA + Oxygen + NADPH + H+ <=> 2-(1,2-Epoxy-1,2-dihydrophenyl)acetyl-CoA + H2O + NADP+ (R09838, EC 1.14.13.149). Catalysed by ring-1,2-phenylacetyl-CoA epoxidase subunit PaaB: B7R87_16320; ring-1,2-phenylacetyl-CoA epoxidase subunit PaaE: B7R87_16305.
- 2-(1,2-Epoxy-1,2-dihydrophenyl)acetyl-CoA <=> 2-Oxepin-2(3H)-ylideneacetyl-CoA (R09837, EC 5.3.3.18). Catalysed by 2-(1,2-epoxy-1,2-dihydrophenyl)acetyl-CoA isomerase: B7R87_13025.
- 3-Oxo-5,6-dehydrosuberyl-CoA <=> 5-Carboxy-2-pentenoyl-CoA. 3-Oxo-5,6-dehydrosuberyl-CoA + CoA <=> 5-Carboxy-2-pentenoyl-CoA + Acetyl-CoA (R09839, EC 2.3.1.223). Catalysed by 2-(1,2-epoxy-1,2-dihydrophenyl)acetyl-CoA isomerase: B7R87_13025.
- 5-Amino-6-(1-D-ribitylamino)uracil <=> 5-Amino-5-(4-hydroxybenzyl)-6-(D-ribitylimino)-5,6-dihydrouracil. 5-Amino-6-(1-D-ribitylamino)uracil + L-Tyrosine + S-Adenosyl-L-methionine <=> 5-Amino-5-(4-hydroxybenzyl)-6-(D-ribitylimino)-5,6-dihydrouracil + Iminoglycine + L-Methionine + 5'-Deoxyadenosine (R12161, EC 2.5.1.147). Catalysed by FO synthase: fbiC (B7R87_12590).
- 5-Amino-5-(4-hydroxybenzyl)-6-(D-ribitylimino)-5,6-dihydrouracil <=> 7,8-Didemethyl-8-hydroxy-5-deazariboflavin. 5-Amino-5-(4-hydroxybenzyl)-6-(D-ribitylimino)-5,6-dihydrouracil + S-Adenosyl-L-methionine <=> 7,8-Didemethyl-8-hydroxy-5-deazariboflavin + Ammonia + L-Methionine + 5'-Deoxyadenosine (R12162, EC 4.3.1.32). Catalysed by FO synthase: fbiC.
- (2S)-Lactyl-2-diphospho-5'-guanosine + 7,8-Didemethyl-8-hydroxy-5-deazariboflavin <=> Coenzyme F420-0. 7,8-Didemethyl-8-hydroxy-5-deazariboflavin + (2S)-Lactyl-2-diphospho-5'-guanosine <=> Coenzyme F420-0 + GMP (R09398, EC 2.7.8.28). Catalysed by LPPG:FO 2-phospho-L-lactate transferase: B7R87_11090.
- (2R)-3-Sulfolactate <=> 3-Sulfopyruvate. (2R)-3-Sulfolactate + NAD+ <=> 3-Sulfopyruvate + NADH + H+ (R07136, EC 1.1.1.37). Catalysed by malate dehydrogenase: B7R87_20945.
- L-Aspartate 4-semialdehyde <=> L-2,4-Diaminobutanoate. L-Glutamate + L-Aspartate 4-semialdehyde <=> 2-Oxoglutarate + L-2,4-Diaminobutanoate (R06977, EC 2.6.1.76). Catalysed by diaminobutyrate-2-oxoglutarate transaminase: B7R87_06085.
- L-2,4-Diaminobutanoate <=> N(gamma)-Acetyldiaminobutyrate. L-2,4-Diaminobutanoate + Acetyl-CoA <=> N(gamma)-Acetyldiaminobutyrate + CoA (R06978, EC 2.3.1.178). Catalysed by L-2,4-diaminobutyric acid acetyltransferase: B7R87_06080.
- 2-Dehydro-3-deoxy-D-gluconate <=> 2-Dehydro-3-deoxy-6-phospho-D-gluconate. ATP + 2-Dehydro-3-deoxy-D-gluconate <=> ADP + 2-Dehydro-3-deoxy-6-phospho-D-gluconate (R01541, EC 2.7.1.45). Catalysed by 2-dehydro-3-deoxygluconokinase: B7R87_21720.
- 3-Oxopropanoate <=> Acetyl-CoA. 3-Oxopropanoate + CoA + NAD+ <=> Acetyl-CoA + CO2 + NADH + H+ (R00705, EC 1.2.1.18, 1.2.1.27). Catalysed by malonate-semialdehyde dehydrogenase (acetylating) / methylmalonate-semialdehyde dehydrogenase: B7R87_09840.
- 3-Oxopropanoate <=> Acetyl-CoA. 3-Oxopropanoate + CoA + NADP+ <=> Acetyl-CoA + CO2 + NADPH + H+ (R00706, EC 1.2.1.18). Catalysed by malonate-semialdehyde dehydrogenase (acetylating) / methylmalonate-semialdehyde dehydrogenase: B7R87_09840.
- D-Fructose 6-phosphate <=> D-Fructose 1,6-bisphosphate. ATP + D-Fructose 6-phosphate <=> ADP + D-Fructose 1,6-bisphosphate (R00756, EC 2.7.1.11). Catalysed by ATP-dependent phosphofructokinase / diphosphate-dependent phosphofructokinase: B7R87_07190, B7R87_23810.
- Sulfate <=> Adenylyl sulfate. ATP + Sulfate <=> Diphosphate + Adenylyl sulfate (R00529, EC 2.7.7.4). Catalysed by sulfate adenylyltransferase subunit 1: B7R87_27670.
- 2-Oxo-2,3-dihydrofuran-5-acetate <=> 3-Oxoadipate. 2-Oxo-2,3-dihydrofuran-5-acetate + H2O <=> 3-Oxoadipate (R02991, EC 3.1.1.24). Catalysed by 3-oxoadipate enol-lactonase / 4-carboxymuconolactone decarboxylase: B7R87_28380.
- Acetaldehyde <=> Acetate. Acetaldehyde + NAD+ + H2O <=> Acetate + NADH + H+ (R00710, EC 1.2.1.3). Catalysed by aldehyde dehydrogenase (NAD+): B7R87_02910, B7R87_08295, B7R87_18790, B7R87_21305, B7R87_30590.
- Fumarate + Acetoacetate <=> 4-Fumarylacetoacetate. Acetoacetate + Fumarate <=> 4-Fumarylacetoacetate + H2O (R01364, EC 3.7.1.2). Catalysed by fumarylacetoacetase: B7R87_19815.
- Enolpyruvoyl-2-diphospho-5'-guanosine + 7,8-Didemethyl-8-hydroxy-5-deazariboflavin <=> Dehydro coenzyme F420-0. Enolpyruvoyl-2-diphospho-5'-guanosine + 7,8-Didemethyl-8-hydroxy-5-deazariboflavin <=> GMP + Dehydro coenzyme F420-0 (R12648, EC 2.7.8.28). Catalysed by LPPG:FO 2-phospho-L-lactate transferase: B7R87_11090.
- Pyruvate <=> Acetyl-CoA. Pyruvate + CoA + NAD+ <=> Acetyl-CoA + CO2 + NADH + H+ (R00209, EC 1.2.1.104). Catalysed by pyruvate dehydrogenase E1 component: B7R87_07520, B7R87_08540; dihydrolipoyl dehydrogenase: B7R87_07505; pyruvate dehydrogenase E2 component (dihydrolipoyllysine-residue acetyltransferase): B7R87_07510.
- Succinate semialdehyde <=> Succinate. Succinate semialdehyde + NAD+ + H2O <=> Succinate + NADH + H+ (R00713, EC 1.2.1.16). Catalysed by succinate-semialdehyde dehydrogenase / glutarate-semialdehyde dehydrogenase: B7R87_01965, gabD2.
- Succinate semialdehyde <=> Succinate. Succinate semialdehyde + NADP+ + H2O <=> Succinate + NADPH + H+ (R00714, EC 1.2.1.16, 1.2.1.79). Catalysed by succinate-semialdehyde dehydrogenase / glutarate-semialdehyde dehydrogenase: B7R87_01965, gabD2.
- Oxaloacetate <=> Phosphoenolpyruvate. GTP + Oxaloacetate <=> GDP + Phosphoenolpyruvate + CO2 (R00431, EC 4.1.1.32). Catalysed by phosphoenolpyruvate carboxykinase (GTP): B7R87_21555.
- Oxaloacetate <=> Phosphoenolpyruvate. ITP + Oxaloacetate <=> IDP + Phosphoenolpyruvate + CO2 (R00726, EC 4.1.1.32). Catalysed by phosphoenolpyruvate carboxykinase (GTP): B7R87_21555.
- L-Glutamate <=> L-Glutamine. 2 L-Glutamate + NADP+ <=> L-Glutamine + 2-Oxoglutarate + NADPH + H+ (R00114, EC 1.4.1.13). Catalysed by glutamate synthase (NADPH) large chain: B7R87_06730; glutamate synthase (NADPH) small chain: gltD.
- L-Glutamate <=> 2-Oxoglutarate. L-Glutamate + NAD+ + H2O <=> 2-Oxoglutarate + Ammonia + NADH + H+ (R00243, EC 1.4.1.2, 1.4.1.3). Catalysed by glutamate dehydrogenase (NAD(P)+): B7R87_29550; glutamate dehydrogenase: B7R87_10895.
- 2-Oxoglutarate <=> Succinyl-CoA. 2-Oxoglutarate + CoA + NAD+ <=> Succinyl-CoA + CO2 + NADH + H+ (R08549, EC 1.2.1.105). Catalysed by dihydrolipoyl dehydrogenase: B7R87_07505; multifunctional 2-oxoglutarate metabolism enzyme: B7R87_23205.
- 4-Aminobutanoate <=> Succinate semialdehyde. 4-Aminobutanoate + 2-Oxoglutarate <=> Succinate semialdehyde + L-Glutamate (R01648, EC 2.6.1.19). Catalysed by 4-aminobutyrate aminotransferase: B7R87_28455; 4-aminobutyrate aminotransferase / (S)-3-amino-2-methylpropionate transaminase / 5-aminovalerate transaminase: B7R87_25290.
- L-Glutamate <=> L-Glutamyl-tRNA(Glu). tRNA(Glu) + L-Glutamate + ATP <=> L-Glutamyl-tRNA(Glu) + Diphosphate + AMP (R05578, EC 6.1.1.17). Catalysed by glutamyl-tRNA synthetase: B7R87_24800.
- (S)-4-Amino-5-oxopentanoate <=> 5-Aminolevulinate. 5-Aminolevulinate <=> (S)-4-Amino-5-oxopentanoate (R02272, EC 5.4.3.8). Catalysed by glutamate-1-semialdehyde 2,1-aminomutase: B7R87_19535, B7R87_32155.
- 5-Aminolevulinate <=> Porphobilinogen. 2 5-Aminolevulinate <=> Porphobilinogen + 2 H2O (R00036, EC 4.2.1.24). Catalysed by porphobilinogen synthase: B7R87_18905.
- Hydroxymethylbilane <=> Uroporphyrinogen III. Hydroxymethylbilane <=> Uroporphyrinogen III + H2O (R03165, EC 4.2.1.75). Catalysed by uroporphyrinogen III methyltransferase / synthase: B7R87_19335.
- Uroporphyrinogen III <=> Precorrin 2. 2 S-Adenosyl-L-methionine + Uroporphyrinogen III <=> 2 S-Adenosyl-L-homocysteine + Precorrin 2 (R03194, EC 2.1.1.107). Catalysed by uroporphyrinogen III methyltransferase / synthase: B7R87_19335.
- D-Fructose 6-phosphate <=> D-Fructose 1,6-bisphosphate. Diphosphate + D-Fructose 6-phosphate <=> Orthophosphate + D-Fructose 1,6-bisphosphate (R00764, EC 2.7.1.90). Catalysed by ATP-dependent phosphofructokinase / diphosphate-dependent phosphofructokinase: B7R87_07190, B7R87_23810.
- 2-Phospho-D-glycerate <=> 3-Phospho-D-glycerate (R01518, EC 5.4.2.11). Catalysed by 2,3-bisphosphoglycerate-dependent phosphoglycerate mutase: B7R87_14215.
- alpha-D-Glucose 6-phosphate <=> beta-D-Fructose 6-phosphate (R02740, EC 5.3.1.9). Catalysed by glucose-6-phosphate isomerase: B7R87_06310.
- Toluate <=> cis-1,2-Dihydroxy-4-methylcyclohexa-3,5-diene-1-carboxylate. Toluate + Oxygen + NADPH + H+ <=> cis-1,2-Dihydroxy-4-methylcyclohexa-3,5-diene-1-carboxylate + NADP+ (R05291, EC 1.14.12.-). Catalysed by benzoate/toluate 1,2-dioxygenase reductase component: B7R87_02850.
- cis-1,2-Dihydroxy-4-methylcyclohexa-3,5-diene-1-carboxylate <=> 4-Methylcatechol. cis-1,2-Dihydroxy-4-methylcyclohexa-3,5-diene-1-carboxylate + NADP+ <=> 4-Methylcatechol + CO2 + NADPH + H+ (R05293, EC 1.3.1.67). Catalysed by dihydroxycyclohexadiene carboxylate dehydrogenase: benD.
- Homogentisate <=> 4-Maleylacetoacetate. Homogentisate + Oxygen <=> 4-Maleylacetoacetate (R02519, EC 1.13.11.5). Catalysed by homogentisate 1,2-dioxygenase: B7R87_05285.
- Maleylpyruvate <=> 3-Fumarylpyruvate (R03868, EC 5.2.1.4). Catalysed by maleylpyruvate isomerase: B7R87_06400.
- 4-Hydroxybenzoate <=> Phenol. 4-Hydroxybenzoate <=> Phenol + CO2 (R01238, EC 4.1.1.61). Catalysed by flavin prenyltransferase: B7R87_11240, B7R87_19625.
- Benzoate <=> (1R,6S)-1,6-Dihydroxycyclohexa-2,4-diene-1-carboxylate. Benzoate + NADPH + H+ + Oxygen <=> (1R,6S)-1,6-Dihydroxycyclohexa-2,4-diene-1-carboxylate + NADP+ (R05622, EC 1.14.12.10). Catalysed by benzoate/toluate 1,2-dioxygenase reductase component: B7R87_02850.
- S-(Hydroxymethyl)glutathione <=> S-Formylglutathione. S-(Hydroxymethyl)glutathione + NAD+ <=> S-Formylglutathione + NADH + H+ (R06983, EC 1.1.1.284). Catalysed by S-(hydroxymethyl)glutathione dehydrogenase / alcohol dehydrogenase: B7R87_08220, B7R87_30585.
- D-Gluconic acid <=> 6-Phospho-D-gluconate. ATP + D-Gluconic acid <=> ADP + 6-Phospho-D-gluconate (R01737, EC 2.7.1.12). Catalysed by gluconokinase: B7R87_05185.
- L-Aspartate 4-semialdehyde <=> (2S,4S)-4-Hydroxy-2,3,4,5-tetrahydrodipicolinate. L-Aspartate 4-semialdehyde + Pyruvate <=> (2S,4S)-4-Hydroxy-2,3,4,5-tetrahydrodipicolinate + H2O (R10147, EC 4.3.3.7). Catalysed by 4-hydroxy-tetrahydrodipicolinate synthase: B7R87_30925.
- Urate <=> 5-Hydroxyisourate. Urate + Oxygen + H2O <=> 5-Hydroxyisourate + Hydrogen peroxide (R02106, EC 1.7.3.3). Catalysed by urate oxidase: B7R87_28210.
- Urea <=> HCO3- + Ammonia. Urea + 2 H2O <=> HCO3- + 2 Ammonia (R13420, EC 3.5.1.5). Catalysed by urease subunit alpha: B7R87_24690; urease subunit gamma/beta: B7R87_24685.
- Ammonia <=> L-Glutamine. ATP + L-Glutamate + Ammonia <=> ADP + Orthophosphate + L-Glutamine (R00253, EC 6.3.1.2). Catalysed by glutamine synthetase: B7R87_04800, B7R87_07590, B7R87_07630, B7R87_07810, B7R87_19360.
- 1,3,7-Trimethyluric acid <=> 3,6,8-Trimethylallantoin. 1,3,7-Trimethyluric acid + Oxygen + 2 H2O <=> 3,6,8-Trimethylallantoin + CO2 + Hydrogen peroxide (R07981, EC 1.7.3.3). Catalysed by urate oxidase: B7R87_28210.
- O-Succinyl-L-homoserine + Hydrogen sulfide <=> L-Homocysteine + Succinate (R01288, EC 2.5.1.48). Catalysed by cystathionine gamma-synthase: B7R87_21455.
- Anthranilate <=> Anthraniloyl-CoA. ATP + Anthranilate + CoA <=> AMP + Diphosphate + Anthraniloyl-CoA (R00982, EC 6.2.1.32). Catalysed by 2-aminobenzoate-CoA ligase: B7R87_27230.
- D-Glucose 1-phosphate <=> UDP-glucose. UTP + D-Glucose 1-phosphate <=> Diphosphate + UDP-glucose (R00289, EC 2.7.7.9). Catalysed by UTP--glucose-1-phosphate uridylyltransferase: B7R87_12280.
- UDP-glucose <=> UDP-glucuronate. UDP-glucose + H2O + 2 NAD+ <=> UDP-glucuronate + 2 NADH + 2 H+ (R00286, EC 1.1.1.22). Catalysed by UDPglucose 6-dehydrogenase: B7R87_11160.
- O-Phospho-L-serine <=> L-Serine. O-Phospho-L-serine + H2O <=> L-Serine + Orthophosphate (R00582, EC 3.1.3.3). Catalysed by phosphoserine phosphatase: B7R87_05750.
- Ethanol <=> Acetaldehyde. Ethanol + NAD+ <=> Acetaldehyde + NADH + H+ (R00754, EC 1.1.1.1). Catalysed by S-(hydroxymethyl)glutathione dehydrogenase / alcohol dehydrogenase: B7R87_08220, B7R87_30585.
- beta-D-Glucose <=> beta-D-Glucose 6-phosphate. ATP + beta-D-Glucose <=> ADP + beta-D-Glucose 6-phosphate (R01600, EC 2.7.1.2). Catalysed by glucokinase: B7R87_02230, B7R87_07225, B7R87_13780, B7R87_28370.
- alpha-D-Glucose <=> alpha-D-Glucose 6-phosphate. ATP + alpha-D-Glucose <=> ADP + alpha-D-Glucose 6-phosphate (R01786, EC 2.7.1.2). Catalysed by glucokinase: B7R87_02230, B7R87_07225, B7R87_13780, B7R87_28370.
- myo-Inositol <=> 2,4,6/3,5-Pentahydroxycyclohexanone. myo-Inositol + NAD+ <=> 2,4,6/3,5-Pentahydroxycyclohexanone + NADH + H+ (R01183, EC 1.1.1.18). Catalysed by myo-inositol 2-dehydrogenase / D-chiro-inositol 1-dehydrogenase: B7R87_28345.
- 2,4,6/3,5-Pentahydroxycyclohexanone <=> 3D-3,5/4-Trihydroxycyclohexane-1,2-dione. 2,4,6/3,5-Pentahydroxycyclohexanone <=> 3D-3,5/4-Trihydroxycyclohexane-1,2-dione + H2O (R02782, EC 4.2.1.44). Catalysed by inosose dehydratase: B7R87_09865.
- (25S)-3-Oxocholest-4-en-26-oyl-CoA <=> 3-Oxocholest-4,24-dien-26-oyl-CoA. (25S)-3-Oxocholest-4-en-26-oyl-CoA + Acceptor <=> 3-Oxocholest-4,24-dien-26-oyl-CoA + Reduced acceptor (R13463, EC 1.3.99.-). Catalysed by 3-oxocholest-4-en-26-oyl-CoA dehydrogenase beta subunit: B7R87_16300.
- L-Homoserine <=> O-Succinyl-L-homoserine. Succinyl-CoA + L-Homoserine <=> CoA + O-Succinyl-L-homoserine (R01777, EC 2.3.1.46). Catalysed by homoserine O-acetyltransferase/O-succinyltransferase: B7R87_31705.
- 4-Hydroxyphenylacetate <=> 3,4-Dihydroxyphenylacetate. 4-Hydroxyphenylacetate + Oxygen + NADH + H+ <=> 3,4-Dihydroxyphenylacetate + NAD+ + H2O (R02698, EC 1.14.14.9). Catalysed by 4-hydroxyphenylacetate 3-monooxygenase: B7R87_23890.
- N-Succinyl-LL-2,6-diaminoheptanedioate <=> LL-2,6-Diaminoheptanedioate. N-Succinyl-LL-2,6-diaminoheptanedioate + H2O <=> Succinate + LL-2,6-Diaminoheptanedioate (R02734, EC 3.5.1.18). Catalysed by succinyl-diaminopimelate desuccinylase: B7R87_22540.
- meso-2,6-Diaminoheptanedioate <=> L-Lysine. meso-2,6-Diaminoheptanedioate <=> L-Lysine + CO2 (R00451, EC 4.1.1.20). Catalysed by diaminopimelate decarboxylase: B7R87_23480, B7R87_28130.
- L-Fuculose 1-phosphate <=> (S)-Lactaldehyde + Glycerone phosphate. L-Fuculose 1-phosphate <=> Glycerone phosphate + (S)-Lactaldehyde (R02262, EC 4.1.2.17). Catalysed by L-fuculose-phosphate aldolase: B7R87_05935, B7R87_30930.
- 2-Carboxy-2,5-dihydro-5-oxofuran-2-acetate <=> 3-Carboxy-cis,cis-muconate (R03307, EC 5.5.1.2). Catalysed by 3-carboxy-cis,cis-muconate cycloisomerase: B7R87_11275.
- 2-Carboxy-2,5-dihydro-5-oxofuran-2-acetate <=> 2-Oxo-2,3-dihydrofuran-5-acetate. 2-Carboxy-2,5-dihydro-5-oxofuran-2-acetate <=> 2-Oxo-2,3-dihydrofuran-5-acetate + CO2 (R03470, EC 4.1.1.44). Catalysed by 3-oxoadipate enol-lactonase / 4-carboxymuconolactone decarboxylase: B7R87_28380.
- O-Phospho-L-serine <=> 3-Phosphonooxypyruvate. O-Phospho-L-serine + 2-Oxoglutarate <=> 3-Phosphonooxypyruvate + L-Glutamate (R04173, EC 2.6.1.52). Catalysed by phosphoserine aminotransferase: B7R87_13310.
- N-Succinyl-LL-2,6-diaminoheptanedioate <=> N-Succinyl-2-L-amino-6-oxoheptanedioate. N-Succinyl-LL-2,6-diaminoheptanedioate + 2-Oxoglutarate <=> N-Succinyl-2-L-amino-6-oxoheptanedioate + L-Glutamate (R04475, EC 2.6.1.17). Catalysed by acetylornithine/N-succinyldiaminopimelate aminotransferase: B7R87_04630; N-succinyldiaminopimelate aminotransferase: B7R87_17465.
- Chloroacetaldehyde <=> Chloroacetic acid. Chloroacetaldehyde + NAD+ + H2O <=> Chloroacetic acid + NADH + H+ (R05286, EC 1.2.1.3). Catalysed by aldehyde dehydrogenase (NAD+): B7R87_02910, B7R87_08295, B7R87_18790, B7R87_21305, B7R87_30590.
- trans-3-Chloro-2-propene-1-ol <=> trans-3-Chloroallyl aldehyde. trans-3-Chloro-2-propene-1-ol + NAD+ <=> trans-3-Chloroallyl aldehyde + NADH + H+ (R05233, EC 1.1.1.1). Catalysed by S-(hydroxymethyl)glutathione dehydrogenase / alcohol dehydrogenase: B7R87_08220, B7R87_30585.
- trans-3-Chloroallyl aldehyde <=> trans-3-Chloroacrylic acid. trans-3-Chloroallyl aldehyde + H2O <=> trans-3-Chloroacrylic acid + 2 H+ (R05237, EC 1.2.1.3). Catalysed by aldehyde dehydrogenase (NAD+): B7R87_02910, B7R87_08295, B7R87_18790, B7R87_21305, B7R87_30590.
- cis-3-Chloro-2-propene-1-ol <=> cis-3-Chloroallyl aldehyde. cis-3-Chloro-2-propene-1-ol + NAD+ <=> cis-3-Chloroallyl aldehyde + NADH + H+ (R05234, EC 1.1.1.1). Catalysed by S-(hydroxymethyl)glutathione dehydrogenase / alcohol dehydrogenase: B7R87_08220, B7R87_30585.
- cis-3-Chloroallyl aldehyde <=> cis-3-Chloroacrylic acid. cis-3-Chloroallyl aldehyde + H2O <=> cis-3-Chloroacrylic acid + 2 H+ (R05238, EC 1.2.1.3). Catalysed by aldehyde dehydrogenase (NAD+): B7R87_02910, B7R87_08295, B7R87_18790, B7R87_21305, B7R87_30590.
- Phenylpropanoate <=> cis-3-(Carboxy-ethyl)-3,5-cyclo-hexadiene-1,2-diol. Phenylpropanoate + Oxygen + NADH + H+ <=> cis-3-(Carboxy-ethyl)-3,5-cyclo-hexadiene-1,2-diol + NAD+ (R06782, EC 1.14.12.19). Catalysed by 3-phenylpropionate/trans-cinnamate dioxygenase ferredoxin reductase component: B7R87_08850.
- 1-Hydroxymethylnaphthalene <=> 1-Naphthaldehyde. 1-Hydroxymethylnaphthalene + NAD+ <=> 1-Naphthaldehyde + NADH + H+ (R06917, EC 1.1.1.1). Catalysed by S-(hydroxymethyl)glutathione dehydrogenase / alcohol dehydrogenase: B7R87_08220, B7R87_30585.
- (2-Naphthyl)methanol <=> 2-Naphthaldehyde. (2-Naphthyl)methanol + NAD+ <=> 2-Naphthaldehyde + NADH + H+ (R06927, EC 1.1.1.1). Catalysed by S-(hydroxymethyl)glutathione dehydrogenase / alcohol dehydrogenase: B7R87_08220, B7R87_30585.
- Trinitrotoluene <=> 4-Hydroxylamino-2,6-dinitrotoluene. Trinitrotoluene + 2 NADPH + 2 H+ <=> 4-Hydroxylamino-2,6-dinitrotoluene + 2 NADP+ + H2O (R08014, EC 1.-.-.-). Catalysed by N-ethylmaleimide reductase: B7R87_06100.
- 2,4-Diamino-6-nitrotoluene <=> 2,4-Diamino-6-hydroxylaminotoluene (R08034, EC 1.12.99.6). Catalysed by hydrogenase small subunit: B7R87_02465.
- Trinitrotoluene <=> 4-Hydroxylamino-2,6-dinitrotoluene. Trinitrotoluene + 2 NADH + 2 H+ <=> 4-Hydroxylamino-2,6-dinitrotoluene + 2 NAD+ + H2O (R08017, EC 1.-.-.-). Catalysed by N-ethylmaleimide reductase: B7R87_06100.
- Trinitrotoluene <=> 2-Hydroxylamino-4,6-dinitrotoluene. Trinitrotoluene + 2 NADH + 2 H+ <=> 2-Hydroxylamino-4,6-dinitrotoluene + 2 NAD+ + H2O (R08042, EC 1.-.-.-). Catalysed by N-ethylmaleimide reductase: B7R87_06100.
- 2-Fluorobenzoate <=> 2-Fluorocyclohexadiene-cis,cis-1,2-diol-1-carboxylate. 2-Fluorobenzoate + NADH + H+ + Oxygen <=> 2-Fluorocyclohexadiene-cis,cis-1,2-diol-1-carboxylate + NAD+ (R08100, EC 1.14.12.10). Catalysed by benzoate/toluate 1,2-dioxygenase reductase component: B7R87_02850.
- 2-Fluorobenzoate <=> 6-Fluorocyclohexadiene-cis,cis-1,2-diol-1-carboxylate. 2-Fluorobenzoate + NADH + H+ + Oxygen <=> 6-Fluorocyclohexadiene-cis,cis-1,2-diol-1-carboxylate + NAD+ (R08101, EC 1.14.12.10). Catalysed by benzoate/toluate 1,2-dioxygenase reductase component: B7R87_02850.
- 3-Fluorobenzoate <=> 3-Fluorocyclohexadiene-cis,cis-1,2-diol-1-carboxylate. 3-Fluorobenzoate + NADH + Oxygen + H+ <=> 3-Fluorocyclohexadiene-cis,cis-1,2-diol-1-carboxylate + NAD+ (R08108, EC 1.14.12.10). Catalysed by benzoate/toluate 1,2-dioxygenase reductase component: B7R87_02850.
- 3-Fluorocyclohexadiene-cis,cis-1,2-diol-1-carboxylate <=> 3-Fluorocatechol. 3-Fluorocyclohexadiene-cis,cis-1,2-diol-1-carboxylate + NAD+ <=> 3-Fluorocatechol + NADH + CO2 + H+ (R08111, EC 1.3.1.25). Catalysed by dihydroxycyclohexadiene carboxylate dehydrogenase: benD.
- 3-Fluorobenzoate <=> 5-Fluorocyclohexadiene-cis,cis-1,2-diol-1-carboxylate. 3-Fluorobenzoate + NADH + H+ + Oxygen <=> 5-Fluorocyclohexadiene-cis,cis-1,2-diol-1-carboxylate + NAD+ (R08109, EC 1.14.12.10). Catalysed by benzoate/toluate 1,2-dioxygenase reductase component: B7R87_02850.
- 5-Fluorocyclohexadiene-cis,cis-1,2-diol-1-carboxylate <=> 4-Fluorocatechol. 5-Fluorocyclohexadiene-cis,cis-1,2-diol-1-carboxylate + NAD+ <=> 4-Fluorocatechol + NADH + CO2 + H+ (R08112, EC 1.3.1.25). Catalysed by dihydroxycyclohexadiene carboxylate dehydrogenase: benD.
- 4-Fluorobenzoate <=> 4-Fluorocyclohexadiene-cis,cis-1,2-diol-1-carboxylate. 4-Fluorobenzoate + NADH + H+ + Oxygen <=> 4-Fluorocyclohexadiene-cis,cis-1,2-diol-1-carboxylate + NAD+ (R08110, EC 1.14.12.10). Catalysed by benzoate/toluate 1,2-dioxygenase reductase component: B7R87_02850.
- 4-Fluorocyclohexadiene-cis,cis-1,2-diol-1-carboxylate <=> 4-Fluorocatechol. 4-Fluorocyclohexadiene-cis,cis-1,2-diol-1-carboxylate + NAD+ <=> 4-Fluorocatechol + NADH + CO2 + H+ (R08113, EC 1.3.1.25). Catalysed by dihydroxycyclohexadiene carboxylate dehydrogenase: benD.
- 1D-chiro-Inositol <=> 1-Keto-D-chiro-inositol. 1D-chiro-Inositol + NAD+ <=> 1-Keto-D-chiro-inositol + NADH + H+ (R09951, EC 1.1.1.369). Catalysed by myo-inositol 2-dehydrogenase / D-chiro-inositol 1-dehydrogenase: B7R87_28345.
- 3-Oxo-4,17-pregnadiene-20-carboxyl-CoA <=> 17-Hydroxy-3-oxo-4-pregnene-20-carboxyl-CoA. 3-Oxo-4,17-pregnadiene-20-carboxyl-CoA + H2O <=> 17-Hydroxy-3-oxo-4-pregnene-20-carboxyl-CoA (R13473, EC 4.2.1.-). Catalysed by 3-oxo-4,17-pregnadiene-20-carboxyl-CoA hydratase alpha subunit: B7R87_15545.
- 17-Hydroxy-3-oxo-4-pregnene-20-carboxyl-CoA <=> Androstenedione. 17-Hydroxy-3-oxo-4-pregnene-20-carboxyl-CoA <=> Androstenedione + Propanoyl-CoA (R13474, EC 4.1.3.-). Catalysed by 17-hydroxy-3-oxo-4-pregnene-20-carboxyl-CoA lyase: B7R87_15535.
- (3R)-2-(2-carboxyethyl)-3-methyl-6-oxocyclohex-1-ene-1-carboxyl-CoA <=> 9-Carboxy-6-methyl-3,7-dioxononanoyl-CoA. (3R)-2-(2-carboxyethyl)-3-methyl-6-oxocyclohex-1-ene-1-carboxyl-CoA + H2O <=> 9-Carboxy-6-methyl-3,7-dioxononanoyl-CoA (R13482, EC 4.1.-.-). Catalysed by COCHEA-CoA hydrolase alpha subunit: B7R87_06660; COCHEA-CoA hydrolase beta subunit: B7R87_06665.

## Other genes on the map
- B7R87_26190: CoA transferase [K01796; EC 5.1.99.4]

## Modules complete in this genome
- Ectoine biosynthesis, aspartate => ectoine (M00033)
- Pentose phosphate pathway, non-oxidative phase, fructose-6P => ribose-5P (M00007)
- Assimilatory sulfate reduction, sulfate => H2S (M00176)
- Benzoate degradation, benzoate => catechol / methylbenzoate => methylcatechol (M00551)
- Methylcitrate cycle (M00982)

## Related pathways
- Glycolysis / Gluconeogenesis; Citrate cycle (TCA cycle); Pentose phosphate pathway; Fructose and mannose metabolism; Ascorbate and aldarate metabolism; Purine metabolism; Glycine, serine and threonine metabolism; Lysine biosynthesis; Lysine degradation; Tyrosine metabolism; Phenylalanine metabolism; Chlorocyclohexane and chlorobenzene degradation; Benzoate degradation; Fluorobenzoate degradation; Phosphonate and phosphinate metabolism; Inositol phosphate metabolism; Pyruvate metabolism; Xylene degradation; Chloroalkane and chloroalkene degradation; Naphthalene degradation; Aminobenzoate degradation; Glyoxylate and dicarboxylate metabolism; Nitrotoluene degradation; Styrene degradation; Methane metabolism; Carbon fixation by Calvin cycle; Other carbon fixation pathways; Vitamin B6 metabolism; Nicotinate and nicotinamide metabolism; Limonene degradation; Pinene, camphor and geraniol degradation; Nitrogen metabolism; Sulfur metabolism; Caprolactam degradation; Steroid degradation
